Reactions with no subsystem in Homo sapiens
Subsystem of enterocyte_VMH_v3 (Anna-cell/mimeco), a genome-scale metabolic model of Homo sapiens. It holds 79 reactions and 40 genes.

reaction | equation | compartment | EC | gene rule | PMID
ACACT1 | 2 Acetyl-CoA => Acetoacetyl-CoA + CoA | cytosol | - | KRT17 | -
HMGCOASi: Hydroxymethylglutaryl CoA synthase (ir) | H2O + Acetyl-CoA + Acetoacetyl-CoA => H+ + CoA + Hydroxymethylglutaryl-CoA | cytosol | - | HMGCS1 or HMGCS1 | -
HMGCOARc: Hydroxymethylglutaryl CoA reductase (ir) in cytosol | 2 H+ + 2 NADPH + Hydroxymethylglutaryl-CoA => 2 NADP+ + CoA + (R)-mevalonate | cytosol | - | HMGCR | -
ADSL1: adenylosuccinate lyase | N6-(1,2-Dicarboxyethyl)-AMP => AMP + Fumarate | cytosol | - | ADSL or ADSL | -
ADSL2: adenylosuccinate lyase | (S)-2-[5-Amino-1-(5-phospho-D-ribosyl)imidazole-4-carboxamido]succinate => Fumarate + 5-Amino-1-(5-Phospho-D-ribosyl)imidazole-4-carboxamide | cytosol | - | ADSL or ADSL | -
ALNLNCOACPT1: transport of alpha-linolenyl carnitine into the mitochondrial matrix | L-Carnitine + alpha-Linolenoyl-CoA <=> CoA + alpha-linolenyl carnitine | cytosol | - | - | -
ALNLNCRNCPT2: transport of alpha-linolenyl carnitine into the mitochondrial matrix | CoA + alpha-linolenyl carnitine <=> L-Carnitine + alpha-Linolenoyl-CoA | mitochondrion | - | CPT2 | -
ARCRNCPT2: transport of arachidyl CoA into mitochondrial matrix | CoA + arachidyl carnitine <=> L-Carnitine + arachidyl coenzyme A | mitochondrion | - | - | -
ARHDCRNCPT2: transport of arachdcoa into mitochondrial matrix | CoA + C20:4 carnitine <=> L-Carnitine + arachidonoyl-CoA(4-) | mitochondrion | - | CPT2 | -
GLNLNCRNCPT2: transport of gamma-linolenyl carnitine into the mitochondrial matrix | CoA + gamma-linolenyl carnitine <=> L-Carnitine + gamma-linolenoyl-CoA(4-) | mitochondrion | - | CPT2 | -
LNLCCRNCPT2: transport of Linoleyl carnitine into the mitochondrial matrix | CoA + Linoleyl carnitine <=> L-Carnitine + linoleic coenzyme A | mitochondrion | - | CPT2 | -
PMCRNCPT2: transport of Palmitoyl CoA into mitochondrial matrix | CoA + L-palmitoylcarnitine <=> L-Carnitine + Palmitoyl-CoA (n-C16:0CoA) | mitochondrion | - | CPT2 | -
STCRNCPT2: transport of Stearoyl-CoA  into mitochondrial matrix | CoA + stearoylcarnitine <=> L-Carnitine + Stearoyl-CoA (n-C18:0CoA) | mitochondrion | - | - | -
STDCRNCPT2: transport of stearidonyl coenzyme A into mitochondrial matrix | CoA + stearidonyl carnitine <=> L-Carnitine + stearidonyl coenzyme A | mitochondrion | - | CPT2 | -
TDCRNCPT2: transport of Tetradecanoyl-CoA into mitochondrial matrix | CoA + tetradecanoyl carnitine <=> L-Carnitine + Tetradecanoyl-CoA (n-C14:0CoA) | mitochondrion | - | - | -
TMDCRNCPT2: transport of timnodonyl coenzyme A into mitochondrial matrix | CoA + Timnodonyl carnitine <=> L-Carnitine + timnodonyl coenzyme A | mitochondrion | - | CPT2 | -
FAOXC14C12m: fatty acid beta oxidation(C14-->C12)m | CoA + NAD+ + H2O + FAD + Tetradecanoyl-CoA (n-C14:0CoA) => NADH + H+ + Acetyl-CoA + FADH2 + Dodecanoyl-CoA (n-C12:0CoA) | mitochondrion | - | ACADVL and HADHA and HADHB | -
FAOXC12C10m: fatty acid beta oxidation(C12-->C10)m | CoA + NAD+ + H2O + FAD + Dodecanoyl-CoA (n-C12:0CoA) => NADH + H+ + Acetyl-CoA + FADH2 + Decanoyl-CoA (n-C10:0CoA) | mitochondrion | - | ACADM and ECHS1 and HADH and ACAA2 | -
FAOXC10C8m: fatty acid beta oxidation(C10-->C8)m | CoA + NAD+ + H2O + FAD + Decanoyl-CoA (n-C10:0CoA) => NADH + H+ + Acetyl-CoA + FADH2 + Octanoyl-CoA (n-C8:0CoA) | mitochondrion | - | ACADM and ECHS1 and HADH and ACAA2 | -
FAOXC16C14m: fatty acid beta oxidation(C16-->C14)m | CoA + NAD+ + H2O + FAD + Palmitoyl-CoA (n-C16:0CoA) => NADH + H+ + Acetyl-CoA + FADH2 + Tetradecanoyl-CoA (n-C14:0CoA) | mitochondrion | - | ACADVL and HADHA and HADHB | -
AMY1lu: alpha-amylase, extracellular (strch1 -> strch2) | 8 H2O + starch, structure 1 (1,6-{7[1,4-Glc], 4[1,4-Glc]}) => 8 D-glucose + starch, structure 2 (1,6-{2[1,4-Glc], [1,4-Glc]}) | extracellular space | - | - | -
GLCSGLT1lu: transport of D-glucose from extracellular space to cytosol of mucosal cells in small intestine | H2O [cytosol] + 2 Sodium [extracellular space] + ATP(4-) [cytosol] + D-glucose [extracellular space] => H+ [cytosol] + 2 Sodium [cytosol] + ADP [cytosol] + phosphate [cytosol] + D-glucose [cytosol] | several | - | SLC5A1 | -
O16G2lu: oligo-1,6-glucosidase (strch2 ->strch3), extracellular | H2O + starch, structure 2 (1,6-{2[1,4-Glc], [1,4-Glc]}) => D-glucose + Maltose | extracellular space | - | SI | -
MALTlu: alpha-glucosidase, extracellular | H2O + Maltose => 2 D-glucose | extracellular space | - | MGAM | -
AMY2lu: alpha-amylase, extracellular (glygn2 -> glygn4) | 8 H2O + glycogen, structure 2 (glycogenin-1,6-{7[1,4-Glc], 4[1,4-Glc]}) => 8 D-glucose + glycogen, structure 4 (glycogenin-1,6-{2[1,4-Glc], [1,4-Glc]}) | extracellular space | - | - | -
O16G1lu: oligo-1,6-glucosidase (glygn4 -> glygn5), extracellular | H2O + glycogen, structure 4 (glycogenin-1,6-{2[1,4-Glc], [1,4-Glc]}) => D-glucose + glycogen, structure 5 (glycogenin-2[1,4-Glc]) | extracellular space | - | SI | -
GAMYlu: glucoamylase, extracellular (glygn5 -> malt) | H2O + glycogen, structure 5 (glycogenin-2[1,4-Glc]) => Tyr-194 of apo-glycogenin protein (primer for glycogen synthesis) + Maltose | extracellular space | - | MGAM | -
ARCOACPT1: transport of arachidyl CoA into mitochondrial matrix | L-Carnitine + arachidyl coenzyme A <=> CoA + arachidyl carnitine | cytosol | - | - | -
ARHDCOACPT1: transport of arachdcoa into mitochondrial matrix | L-Carnitine + arachidonoyl-CoA(4-) <=> CoA + C20:4 carnitine | cytosol | - | - | -
ASPCTr: aspartate carbamoyltransferase (reversible) | L-aspartate(1-) + Carbamoyl phosphate <=> H+ + phosphate + N-Carbamoyl-L-aspartate | cytosol | - | CAD | -
BTNt3ilu: Biotin transport via sodium symport | H2O [cytosol] + 2 Sodium [extracellular space] + ATP(4-) [cytosol] + Biotin [extracellular space] => H+ [cytosol] + 2 Sodium [cytosol] + ADP [cytosol] + phosphate [cytosol] + Biotin [cytosol] | several | - | SLC5A6 | -
CARNCNc: hydrolysis of L-Carnosine for uptake | H2O + carnosine <=> beta-alanine + L-histidine | cytosol | - | CNDP1 or CNDP2 | -
biomass_reactionIEC01b: biomass_reaction (IEC, based on Recon 2, w/ red. lipids, w/o dNTP, w/ vit, needs refinement) | 20.6508 H2O + 0.54554 L-leucine + 0.38587 L-glutamate(1-) + 0.50563 L-alanine + 20.6508 ATP(4-) + 0.0025463 GTP + 0.35261 L-aspartate(1-) + 0.27942 L-asparagine + 0.046571 L-cysteine + 0.326 L-glutamine + 0.53889 Glycine + 0.28608 L-isoleucine + 0.25947 L-phenylalanine + 0.39253 L-serine + 0.31269 L-threonine + 0.35926 L-argininium(1+) + 0.41248 L-proline + 0.12641 L-histidine + 16.5305 Phosphatidylcholine + 0.0051039 CTP + 1.7591 cholesterol + 0.0036254 UTP + 0.0006 Folate + 0.59211 L-lysinium(1+) + 0.15302 L-methionine + 6.8513 phosphatidylethanolamine + 0.013306 L-tryptophan + 0.15967 L-tyrosine + 0.35261 L-valine => 20.6508 H+ + 20.6508 ADP + 20.6508 phosphate | cytosol | - | - | -
CHOLESTlu: hydrolysis of cholesterol ester by cholesterol esterase | H2O + cholesterol ester => H+ + cholesterol + R total | extracellular space | - | LIPA | -
CYTK5: cytidylate kinase (dCMP) | CTP + dCMP <=> CDP + dCDP | cytosol | - | CMPK1 | -
CYTK6: cytidylate kinase (CMP,CTP) | CMP + CTP <=> 2 CDP | cytosol | - | CMPK1 | -
FACOAL80i: fatty-acid--CoA ligase (octanoate) | CoA + ATP(4-) + octanoate (n-C8:0) => AMP + Diphosphate + Octanoyl-CoA (n-C8:0CoA) | cytosol | - | ACSL3 or ACSL3 | -
FADDPlu: FAD diphosphatase | H2O + FAD => 2 H+ + AMP + FMN | extracellular space | - | ENPP1 | -
FMNALKPlu: hydrolysis of FMN | H2O + FMN => phosphate + Riboflavin | extracellular space | - | - | -
FAOXC101m: isomerization(C10:1)m | 3-decenoylcoa => trans-Dec-2-enoyl-CoA | mitochondrion | - | ECI1 | -
FAOXC16C14x: fatty acid beta oxidation(C16-->C14)x | Palmitoyl-CoA (n-C16:0CoA) + CoA + O2 + H2O + NAD+ => Acetyl-CoA + Hydrogen peroxide + NADH + H+ + Tetradecanoyl-CoA (n-C14:0CoA) | peroxisome | - | ACOX1 and EHHADH and HSD17B4 and ACAA1 | -
C2x: esterification of acetylcoa to acetylcarnitine for transport from peroxisomes to mitochondria. | Acetyl-CoA + L-Carnitine <=> O-acetylcarnitine + CoA | peroxisome | - | CRAT | -
FAOXC14C12x: fatty acid beta oxidation(C14-->C12)x | CoA + O2 + H2O + NAD+ + Tetradecanoyl-CoA (n-C14:0CoA) => Acetyl-CoA + Hydrogen peroxide + NADH + H+ + Dodecanoyl-CoA (n-C12:0CoA) | peroxisome | - | ACOX1 and EHHADH and HSD17B4 and ACAA1 | -
FAOXC12C10x: fatty acid beta oxidation(C12-->C10)x | CoA + O2 + H2O + NAD+ + Dodecanoyl-CoA (n-C12:0CoA) => Acetyl-CoA + Hydrogen peroxide + NADH + H+ + Decanoyl-CoA (n-C10:0CoA) | peroxisome | - | ACOX1 and EHHADH and HSD17B4 and ACAA1 | -
FAOXC10C8x: fatty acid beta oxidation(C10-->C8)x | CoA + O2 + H2O + NAD+ + Decanoyl-CoA (n-C10:0CoA) => Acetyl-CoA + Hydrogen peroxide + NADH + H+ + Octanoyl-CoA (n-C8:0CoA) | peroxisome | - | ACOX1 and EHHADH and HSD17B4 and ACAA1 | -
FAOXC4C2m: fatty acid beta oxidation(C4-->C2)m | CoA + NAD+ + H2O + Butanoyl-CoA + FAD => NADH + H+ + 2 Acetyl-CoA + FADH2 | mitochondrion | - | ACADS and ECHS1 and HADH and ACAA2 | -
GLNLNCOACPT1: transport of gamma-linolenyl carnitine into the mitochondrial matrix | L-Carnitine + gamma-linolenoyl-CoA(4-) <=> CoA + gamma-linolenyl carnitine | cytosol | - | - | -
GLYC3PFADm: glycerophosphate shuttle for trasnfer of reducing equivalents | FAD + Glycerol 3-phosphate => Dihydroxyacetone phosphate + FADH2 | mitochondrion | - | - | -
GTHO: glutathione oxidoreductase | H+ + NADPH + Oxidized glutathione => NADP+ + 2 Reduced glutathione | cytosol | - | GSR | -
H2CO3Dm: carboxylic acid dissociation | CO2 + H2O <=> H+ + Bicarbonate | mitochondrion | - | CA5A or CA5B | -
LACZlu: b-galactosidase, extracellular | H2O + Lactose => D-glucose + D-Galactose | extracellular space | - | LCT | -
GALSGLT1lu: transport of D-Galactose from extracellular space to cytosol of mucosal cells in small intestine | H2O [cytosol] + 2 Sodium [extracellular space] + ATP(4-) [cytosol] + D-Galactose [extracellular space] => H+ [cytosol] + 2 Sodium [cytosol] + ADP [cytosol] + phosphate [cytosol] + D-Galactose [cytosol] | several | - | SLC5A1 | -
LAPCOAu: phosphorylase (CoA) | H2O + CoA => Dephospho-CoA + phosphate | extracellular space | - | - | -
DPCOAPPu: pyrophasphatase (dephospho-CoA) | H2O + Dephospho-CoA => 2 H+ + AMP + Pantetheine 4'-phosphate | extracellular space | - | - | -
PAN4PPu: phosphatase (pan4p) | H2O + Pantetheine 4'-phosphate => phosphate + pantetheine | extracellular space | - | - | -
PNTEHu: Hydrolase Class ( RXN R02973) | H2O + pantetheine => cysteaminium + (R)-Pantothenate | extracellular space | - | - | -
CYSAMOu: Cysteamine oxygenase | cysteaminium + O2 => 2 H+ + Hypotaurine | extracellular space | - | - | -
HYPTROXu: Hypotaurine oxidase | O2 + 2 Hypotaurine => 2 Taurine | extracellular space | - | - | -
PNTOt5lu: Pantothenate sodium symporter  II | H2O [cytosol] + 2 Sodium [extracellular space] + ATP(4-) [cytosol] + (R)-Pantothenate [extracellular space] => H+ [cytosol] + 2 Sodium [cytosol] + ADP [cytosol] + phosphate [cytosol] + (R)-Pantothenate [cytosol] | several | - | SLC5A6 | -
PTPATu: pantetheine-phosphate adenylyltransferase | H+ + Pantetheine 4'-phosphate + ATP(4-) <=> Dephospho-CoA + Diphosphate | extracellular space | - | - | -
LNLCCOACPT1: transport of Linoleyl carnitine into the mitochondrial matrix | L-Carnitine + linoleic coenzyme A <=> CoA + Linoleyl carnitine | cytosol | - | - | -
LPSlu: lipase | H2O + triglyceride => H+ + diglyceride + R total 3 position | extracellular space | - | - | -
LPS2lu: lipase, extracellular | H2O + diglyceride => H+ + R total + monoacylglycerol 2 | extracellular space | - | LIPC | -
LPS3lu: lipase, extracellular | H2O + monoacylglycerol 2 => H+ + R total 2 position + Glycerol | extracellular space | - | LIPC | -
MDHx: malate dehydrogenase, peroxisomal | NAD+ + (S)-malate(2-) <=> Oxaloacetate + NADH + H+ | peroxisome | - | - | -
NMNATr: nicotinamide-nucleotide adenylyltransferase | H+ + ATP(4-) + NMN <=> NAD+ + Diphosphate | cytosol | - | NMNAT3 or NMNAT2 or NMNAT2 | -
NNAT: nicotinate-nucleotide adenylyltransferase | H+ + ATP(4-) + Nicotinate D-ribonucleotide => Diphosphate + Deamino-NAD+ | cytosol | - | - | -
PLA2_2lu: phospholipase A2 | H2O + Phosphatidylcholine => H+ + R total 2 position + lysophosphatidylcholine | extracellular space | - | - | -
PROGLYPRO1c: hydrolysis of glycylproline in the small intestine for cellular uptake | H2O + L-Prolinylglycine <=> Glycine + L-proline | cytosol | - | PEPD | -
R_group_phosphotase_1: R group phosphotase 1 | CoA + ATP(4-) + R total => AMP + Diphosphate + R total Coenzyme A | cytosol | - | - | -
R_group_phosphotase_2: R group phosphotase 2 | CoA + ATP(4-) + R total 2 position => AMP + Diphosphate + R total 2 coenzyme A | cytosol | - | - | -
R_group_phosphotase_3: R group phosphotase 3 | CoA + ATP(4-) + R total 3 position => AMP + Diphosphate + R total 3 Coenzyme A | cytosol | - | - | -
STDCOACPT1: transport of stearidonyl coenzyme A into mitochondrial matrix | L-Carnitine + stearidonyl coenzyme A <=> CoA + stearidonyl carnitine | cytosol | - | - | -
SUCRlu: sucrose hydrolyzing enxyme, extracellular | H2O + Sucrose => D-glucose + D-Fructose | extracellular space | - | - | -
TDCOACPT1: transport of Tetradecanoyl-CoA into mitochondrial matrix | L-Carnitine + Tetradecanoyl-CoA (n-C14:0CoA) <=> CoA + tetradecanoyl carnitine | cytosol | - | - | -
TMDCOACPT1: transport of timnodonyl coenzyme A into mitochondrial matrix | L-Carnitine + timnodonyl coenzyme A <=> CoA + Timnodonyl carnitine | cytosol | - | - | -
TRDR2: Thioredoxin (ubiquinone 10) reductase (NADPH) | H+ + NADPH + ubiquinone-10 => NADP+ + Ubiquinol-10 | cytosol | - | TXNRD1 or TXNRD1 or TXNRD1 or TXNRD1 | -
TRDR3: Thioredoxin (ubiquinone 10) reductase (NADH) | H+ + NADH + ubiquinone-10 => NAD+ + Ubiquinol-10 | cytosol | - | TXNRD1 or TXNRD1 or TXNRD1 or TXNRD1 | -
TREHlu: alpha,alpha-trehalase | H2O + Trehalose => 2 D-glucose | extracellular space | - | TREH | -